# Cysteine and methionine metabolism - Wolbachia endosymbiont of Ostrinia furnacalis
KEGG pathway wex00270
Organism: Wolbachia endosymbiont of Ostrinia furnacalis (Prokaryotes > Bacteria > Alphaproteobacteria > Wolbachia)
Projected from a reference pathway through KEGG orthologs, so not all of it need apply to this organism.
Class: Metabolism > Amino acid metabolism

[Reactions]
L-Methionine => S-Adenosyl-L-methionine. Orthophosphate + Diphosphate + S-Adenosyl-L-methionine <=> ATP + L-Methionine + H2O (R00177, EC 2.5.1.6). Catalysed by S-adenosylmethionine synthetase: metK (M1L25_000313).
L-Aspartate => 4-Phospho-L-aspartate. ATP + L-Aspartate <=> ADP + 4-Phospho-L-aspartate (R00480, EC 2.7.2.4). Catalysed by aspartate kinase: M1L25_000223.
4-Phospho-L-aspartate => L-Aspartate 4-semialdehyde. L-Aspartate 4-semialdehyde + Orthophosphate + NADP+ <=> 4-Phospho-L-aspartate + NADPH + H+ (R02291, EC 1.2.1.11). Catalysed by aspartate-semialdehyde dehydrogenase: M1L25_001059.
(S)-2-Aminobutanoate => gamma-L-Glutamyl-L-2-aminobutyrate. ATP + L-Glutamate + (S)-2-Aminobutanoate <=> ADP + Orthophosphate + gamma-L-Glutamyl-L-2-aminobutyrate (R10993, EC 6.3.2.2). Catalysed by glutamate---cysteine ligase: gshA (M1L25_001089).
3-Sulfino-L-alanine => 3-Sulfinylpyruvate. 3-Sulfino-L-alanine + 2-Oxoglutarate <=> 3-Sulfinylpyruvate + L-Glutamate (R02619, EC 2.6.1.1). Catalysed by aspartate aminotransferase: M1L25_000002.
L-Cysteine <=> Mercaptopyruvate. L-Cysteine + 2-Oxoglutarate <=> Mercaptopyruvate + Glutamate (R00896, EC 2.6.1.1). Catalysed by aspartate aminotransferase: M1L25_000002.
L-Cysteate <=> 3-Sulfopyruvate. L-Cysteate + 2-Oxoglutarate <=> 3-Sulfopyruvate + L-Glutamate (R02433, EC 2.6.1.1). Catalysed by aspartate aminotransferase: M1L25_000002.
(2R)-3-Sulfolactate <=> 3-Sulfopyruvate. (2R)-3-Sulfolactate + NAD+ <=> 3-Sulfopyruvate + NADH + H+ (R07136, EC 1.1.1.37). Catalysed by malate dehydrogenase: mdh (M1L25_000115).

[Other genes on the map]
metC (M1L25_000642): cystathionine beta-lyase [K29026; EC 5.1.1.1, 5.1.1.3]
